One subsystem of AGORA2 Streptococcus sanguinis SK1059, a genome-scale metabolic model of Streptococcus sanguinis SK1059, version 2.01: 5 reactions and 8 genes.

reaction | equation | compartment | EC | gene rule | PMID
CMP-N-acetylneuraminate:alpha-N-acetylneuraminyl-2,3-beta-D-galactoside alpha-2,8-N-acetylneuraminyltransferase | CMP-N-acetyl-beta-neuraminate(2-) + alpha-N-acetylneuraminosyl-(2->3)-beta-D-galactosyl-(1->4)-beta-D-glucosylceramide(1-) <=> CMP + GD3 + H+ | cytosol | - | HMPREF9396_RS06535 or HMPREF9396_RS05775 | -
CMP-N-acetylneuraminate:alpha-N-acetylneuraminyl-2,3-beta-D-galactoside alpha-2,8-N-acetylneuraminyltransferase | alpha-N-Acetylneuraminyl-2,3-beta-D-galactosyl-R + CMP-N-acetyl-beta-neuraminate(2-) <=> alpha-N-Acetylneuraminyl-2,8-alpha-N-acetylneuraminyl-2,3-beta-D- galactosyl-R + CMP + H+ | cytosol | - | HMPREF9396_RS06535 or HMPREF9396_RS05775 | -
Acylneuraminyl hydrolase | N-acetylneuraminate + GT1b <=> GQ1 + H2O | cytosol | - | HMPREF9396_RS03495 or HMPREF9396_RS09690 | -
Acylneuraminyl hydrolase | N-acetylneuraminate + D-galactosyl-N-acylsphingosine + H+ <=> N-Acetylneuraminyl-Galactosylceramide + H2O | cytosol | - | HMPREF9396_RS03495 or HMPREF9396_RS09690 | -
D-Galactosyl-N-acetyl-D-galactosaminyl-(N-acetylneuraminyl)-D- galactosyl-D-glucosylceramide galactohydrolase | ganglioside GM1 + H2O <=> N-Acetyl-D-galactosaminyl-1,4-beta-N-acetylneuraminyl-2,3-alpha-D- galactosyl-1,4-beta-D-glucosylceramide + D-Galactose | cytosol | - | WP_032908265.1 or HMPREF9396_RS08685 or HMPREF9396_RS10185 or WP_002926927.1 | -

Subsystem: N-glycan degradation